Folate biosynthesis in Candidatus Kinetoplastibacterium crithidii (ex Angomonas deanei ATCC 30255)
Subsystem of Path2Models BMID000000142455, a genome-scale metabolic model of Candidatus Kinetoplastibacterium crithidii (ex Angomonas deanei ATCC 30255). It holds 17 reactions and 8 genes.
The model assigns no subsystems; reactions are grouped by the KEGG pathway of their KEGG reaction, so a group may be only a fragment of its pathway. Arrows are two-way because the pipeline did not curate directions.

1. dihydrofolate:NAD+ oxidoreductase (MNXR14999_i), EC 1.5.1.3
   H(+) + NADH(2-) + folate <-> dihydrofolate(2-) + NAD(+)  (intracellular)
   Genes: CKCE_0701
   KEGG R02235

2. 5,6,7,8-tetrahydrofolate:NAD+ oxidoreductase (MNXR14705_i), EC 1.5.1.3
   H(+) + NADH(2-) + dihydrofolate(2-) <-> (6S)-5,6,7,8-tetrahydrofolate + NAD(+)  (intracellular)
   Genes: CKCE_0701
   KEGG R00936

3. 5,6,7,8-tetrahydrofolate:NAD+ oxidoreductase (MNXR14706_i), EC 1.5.1.3
   2 H(+) + 2 NADH(2-) + folate <-> (6S)-5,6,7,8-tetrahydrofolate + 2 NAD(+)  (intracellular)
   Genes: CKCE_0701
   KEGG R00937

4. 5,6,7,8-tetrahydrofolate:NADP+ oxidoreductase (MNXR1561_i), EC 1.5.1.3
   H(+) + dihydrofolate(2-) + NADPH <-> NADP(+) + (6S)-5,6,7,8-tetrahydrofolate  (intracellular)
   Genes: CKCE_0701
   KEGG R00939

5. dihydrofolate:NADP+ oxidoreductase (MNXR2269_i), EC 1.5.1.3
   H(+) + NADPH + folate <-> dihydrofolate(2-) + NADP(+)  (intracellular)
   Genes: CKCE_0701
   KEGG R02236

6. 7,8-dihydropteroate:L-glutamate ligase (ADP-forming) (MNXR32670_i), EC 6.3.2.12, 6.3.2.17
   H(+) + dihydrofolate(2-) + ADP + phosphate <-> ATP + L-glutamate + 7,8-dihydropteroate  (intracellular)
   Genes: CKCE_0313
   KEGG R02237

7. 2-amino-4-hydroxy-6-hydroxymethyl-7,8-dihydropteridine-diphosphate:4-aminobenzoate 2-amino-4-hydroxydihydropteridine-6-methenyltransferase (MNXR55231_i), EC 2.5.1.15
   2-Amino-4-hydroxy-6-hydroxymethyl-7,8-dihydropteridine diphosphate + 4-aminobenzoate <-> diphosphate(3-) + 7,8-dihydropteroate  (intracellular)
   Genes: CKCE_0759
   KEGG R03067

8. 2-amino-4-hydroxy-6-hydroxymethyl-7,8-dihydropteridine:4-aminobenzoate 2-amino-4-hydroxydihydropteridine-6-methenyltransferase (MNXR1587_i), EC 2.5.1.15
   H2O + 7,8-dihydropteroate <-> 4-aminobenzoate + 2-amino-6-(hydroxymethyl)-7,8-dihydropteridin-4-ol  (intracellular)
   Genes: CKCE_0759
   KEGG R03066

9. ATP:2-amino-4-hydroxy-6-hydroxymethyl-7,8-dihydropteridine 6'-pyrophosphotransferase (MNXR55638_i), EC 2.7.6.3
   H(+) + 2-Amino-4-hydroxy-6-hydroxymethyl-7,8-dihydropteridine diphosphate + AMP <-> ATP + 2-amino-6-(hydroxymethyl)-7,8-dihydropteridin-4-ol  (intracellular)
   Genes: CKCE_0051
   KEGG R03503

10. 2-amino-4-hydroxy-6-(D-erythro-1,2,3-trihydroxypropyl)-7,8-dihydropteridine glycolaldehyde-lyase (MNXR1567_i), EC 4.1.2.25
   7,8-dihydroneopterin <-> glycolaldehyde + 2-amino-6-(hydroxymethyl)-7,8-dihydropteridin-4-ol  (intracellular)
   Genes: CKCE_0654
   KEGG R03504

11. Tetrahydrofolyl-[Glu](n):L-glutamate gamma-ligase (ADP-forming) (MNXR36005_i), EC 6.3.2.17
   Tetrahydrofolyl-[Glu](n) + ATP + L-glutamate <-> Tetrahydrofolyl-[Glu](n) + ADP + phosphate  (intracellular)
   Genes: CKCE_0313
   KEGG R04241

12. Tetrahydrofolate:L-glutamate gamma-ligase (ADP-forming) (MNXR55940_i), EC 6.3.2.17
   ATP + (6S)-5,6,7,8-tetrahydrofolate + L-glutamate <-> a tetrahydrofolate-glutamate + ADP + phosphate  (intracellular)
   Genes: CKCE_0313
   KEGG R00942

13. 5,6,7,8-tetrahydrofolate:NADP+ oxidoreductase (MNXR14707_i), EC 1.5.1.3
   2 H(+) + 2 NADPH + folate <-> 2 NADP(+) + (6S)-5,6,7,8-tetrahydrofolate  (intracellular)
   Genes: CKCE_0701
   KEGG R00940

14. 7-aminomethyl-7-carbaguanine:NADP+ oxidoreductase (MNXR8748_i), EC 1.7.1.13
   3 H(+) + 7-cyano-7-deazaguanine + 2 NADPH <-> 7-ammoniomethyl-7-deazaguanine + 2 NADP(+)  (intracellular)
   Genes: CKCE_0014
   KEGG R07605

15. 7-carboxy-7-carbaguanine:ammonia ligase (ADP-forming) (MNXR19155_i), EC 6.3.4.20
   H(+) + H2O + 7-cyano-7-deazaguanine + ADP + phosphate <-> NH4(+) + ATP + 7-carboxy-7-deazaguanine  (intracellular)
   Genes: CKCE_0686
   KEGG R09978

16. 2-amino-4-hydroxy-6-(erythro-1,2,3-trihydroxypropyl) dihydropteridine triphosphate lyase (MNXR4511_i), EC 4.2.3.12
   H(+) + triphosphate(4-) + 6-pyruvoyl-5,6,7,8-tetrahydropterin <-> H(+) + 7,8-dihydroneopterin 3'-triphosphate(4-)  (intracellular)
   Genes: CKCE_0366
   KEGG R04286

17. 7,8-dihydroneopterin 3'-triphosphate acetaldehyde-lyase (6-carboxy-5,6,7,8-tetrahydropterin and triphosphate-forming) (MNXR19140_i), EC 4.1.2.50
   H(+) + H2O + 7,8-dihydroneopterin 3'-triphosphate(4-) <-> 2 H(+) + 6-carboxy-5,6,7,8-tetrahydropterin + triphosphate(4-) + acetaldehyde  (intracellular)
   Genes: CKCE_0366
   KEGG R09959